Streptomycin biosynthesis in Latilactobacillus curvatus
Subsystem of Latilactobacillus_curvatus_ELA214117_testmultiplegenomes (TheMEMOLab/SalmonMicrobialGenomeAtlas_SMGA), a genome-scale metabolic model of Latilactobacillus curvatus. It holds 6 reactions and 8 genes.
The model file names no subsystems; reactions are grouped by the subsystem or pathway that their identifiers have in BiGG, VMH, KEGG or MetaCyc, so a group may be only a fragment of its pathway.

1. ATP D glucose 6 phosphotransferase (R_rxn00216), EC 2.7.1.1, 2.7.1.2
   ATP + D-Glucose ⇌ ADP + H+ + D-Glucose 6-phosphate  (cytosol)
   Genes: Latilactobacillus_curvatus_ELA214117__testmultiplegenomes.RAST.CDS.530

2. 1D myo Inositol 3 phosphate phosphohydrolase (R_rxn00883), EC 3.1.3.25
   H2O + 1D-myo-Inositol 3-phosphate → Phosphate + Myo-Inositol  (cytosol)
   Genes: Latilactobacillus_curvatus_ELA214117__testmultiplegenomes.RAST.CDS.1025

3. dTTP alpha D glucose 1 phosphate thymidylyltransferase (R_rxn01675), EC 2.7.7.24
   D-Glucose 1-phosphate + DTTP → Diphosphate + DTDPglucose  (cytosol)
   Genes: Latilactobacillus_curvatus_ELA214117__testmultiplegenomes.RAST.CDS.1214

4. dTDPglucose 4 6 hydro lyase (R_rxn01997), EC 4.2.1.46
   DTDPglucose → H2O + DTDP-4-dehydro-6-deoxy-D-glucose  (cytosol)
   Genes: Latilactobacillus_curvatus_ELA214117__testmultiplegenomes.RAST.CDS.1885 or Latilactobacillus_curvatus_ELA214117__testmultiplegenomes.RAST.CDS.1884 or Latilactobacillus_curvatus_ELA214117__testmultiplegenomes.RAST.CDS.1212

5. dTDP 4 dehydro 6 deoxy D glucose 3 5 epimerase (R_rxn02000), EC 5.1.3.13
   DTDP-4-dehydro-6-deoxy-D-glucose ⇌ DTDP-4-dehydro-6-deoxy-L-mannose  (cytosol)
   Genes: Latilactobacillus_curvatus_ELA214117__testmultiplegenomes.RAST.CDS.1213

6. dTDP 6 deoxy L mannose NADP plus 4 oxidoreductase (R_rxn02003), EC 1.1.1.133
   NADP+ + DTDP-L-rhamnose ⇌ H+ + NADPH + DTDP-4-dehydro-6-deoxy-L-mannose  (cytosol)
   Genes: Latilactobacillus_curvatus_ELA214117__testmultiplegenomes.RAST.CDS.1209